AGORA 1.03 Prevotella salivae DSM 15606: Vitamin B2 metabolism
Organism: Prevotella salivae DSM 15606
13 reactions and 13 genes.

1. 3,4-Dihydroxy-2-butanone-4-phosphate synthase (DB4PS), EC 4.1.99.12
   D-ribulose 5-phosphate(2-) -> 3,4-dihydroxy-2-butanone 4-phosphate + Formate + proton  (cytosol)
   Genes: 888832.3.peg.239

2. riboflavin synthase (RBFSa), EC 2.5.1.78, 2.5.1.9
   4-(1-D-Ribitylamino)-5-aminouracil + 3,4-dihydroxy-2-butanone 4-phosphate -> 6,7-Dimethyl-8-(1-D-ribityl)lumazine + 2 Water + hydrogenphosphate  (cytosol)
   Genes: 888832.3.peg.2623

3. riboflavin synthase (RBFSb), EC 2.5.1.9
   2 6,7-Dimethyl-8-(1-D-ribityl)lumazine -> 4-(1-D-Ribitylamino)-5-aminouracil + Riboflavin  (cytosol)
   Genes: 888832.3.peg.2486

4. Riboflavin Kinase (RBFK), EC 2.7.1.26
   ATP + Riboflavin -> ADP + FMN + proton  (cytosol)
   Genes: 888832.3.peg.727

5. FMN Adenylyltransferase (FMNAT), EC 2.7.7.2
   ATP + FMN + proton -> Flavin adenine dinucleotide oxidized + Diphosphate  (cytosol)
   Genes: 888832.3.peg.727

6. FMN reductase (FMNRx2), EC 1.5.1.-, 1.5.1.38, 1.5.1.39
   FMN + proton + Nicotinamide adenine dinucleotide phosphate - reduced -> Reduced FMN + Nicotinamide adenine dinucleotide phosphate  (cytosol)
   Genes: 888832.3.peg.152

7. Ferroxidase (FERO), EC 1.16.3.1
   4 Fe2+ + 4 proton + O2 -> 4 Fe3+ + 2 Water  (cytosol)
   Genes: 888832.3.peg.2107

8. GTP cyclohydrolase II (GTPCII)
   GTP + 3 Water -> 2,5-Diamino-6-hydroxy-4-(5-phosphoribosylamino)-pyrimidine + Formate + 2 proton + Diphosphate  (cytosol)
   Genes: 888832.3.peg.239

9. diaminohydroxyphosphoribosylaminopyrimidine deaminase (DHPPDA)
   2,5-Diamino-6-hydroxy-4-(5-phosphoribosylamino)-pyrimidine + Water + proton -> 5-Amino-6-(5-phosphoribosylamino)uracil + Ammonium  (cytosol)
   Genes: 888832.3.peg.875

10. 5-amino-6-(5-phosphoribosylamino)uracil reductase (APRAUR), EC 1.1.1.193
   5-Amino-6-(5-phosphoribosylamino)uracil + proton + Nicotinamide adenine dinucleotide phosphate - reduced -> 5-Amino-6-(5-phosphoribitylamino)uracil + Nicotinamide adenine dinucleotide phosphate  (cytosol)
   Genes: 888832.3.peg.875

11. pyrimidine phosphatase (PMDPHT), EC 3.1.3.-, 3.1.3.104
   5-Amino-6-(5-phosphoribitylamino)uracil + Water -> 4-(1-D-Ribitylamino)-5-aminouracil + hydrogenphosphate  (cytosol)

12. GTP diphosphokinase (GTPDPK), EC 2.7.6.5
   ATP + GTP -> AMP + Guanosine 3-diphosphate 5-triphosphate + proton  (cytosol)
   Genes: 888832.3.peg.1530 or 888832.3.peg.1593

13. 5-Nucleotidase (dTMP) (NTD5_a), EC 3.1.3.35, 3.1.3.5, 3.1.3.89
   Water + NMN -> hydrogenphosphate + N-Ribosylnicotinamide  (cytosol)
   Genes: 888832.3.peg.2026 or 888832.3.peg.2344 or (888832.3.peg.254 and 888832.3.peg.255)

Genes: 888832.3.peg.875, 888832.3.peg.239, 888832.3.peg.2107, 888832.3.peg.727, 888832.3.peg.152, 888832.3.peg.1530, 888832.3.peg.1593, 888832.3.peg.2026, 888832.3.peg.2344, 888832.3.peg.254, 888832.3.peg.255, 888832.3.peg.2623, 888832.3.peg.2486